8-amino-7-oxononanoate biosynthesis I in Akkermansia muciniphila
Subsystem of Generated by homology with MetaCyc database (JunGeng/Microbiota-D3), a genome-scale metabolic model of Akkermansia muciniphila. It holds 5 reactions and 4 genes.

1. enoylglutaryl-[acp] methyl ester reductase, EC 1.3.1.9
   Enoylglutaryl-ACP-methyl-esters + NADH + H+ => Glutaryl-ACP-methyl-esters + NAD+  (system)
   Genes: WP_012420677.1

2. enoylpimeloyl-[acp] methyl ester reductase, EC 1.3.1.9
   Enoylpimeloyl-ACP-methyl-esters + NADH + H+ => NAD+ + O-[S-(6-methoxycarbonylhexanoyl)pantetheine-4'-phosphoryl]-L-serine(1-) residue  (system)
   Genes: WP_012420677.1

3. 3-oxo-glutaryl-[acp] methyl ester reductase, EC 1.1.1.100
   3-Ketoglutaryl-ACP-methyl-ester + NADPH + H+ => 3-Hydroxyglutaryl-ACP-methyl-ester + NADP+  (system)
   Genes: WP_012419288.1 or fabG

4. 3-oxo-pimeloyl-[acp] methyl ester reductase, EC 1.1.1.100
   3-Ketopimeloyl-ACP-methyl-esters + NADPH + H+ => 3-hydroxypimeloyl-ACP-methyl-esters + NADP+  (system)
   Genes: WP_012419288.1 or fabG

5. 8-amino-7-oxononanoate synthase, EC 2.3.1.47
   L-alanine + H+ + 7-Hydroxy-7-oxoheptanoyl-[acyl-carrier protein] => 8-amino-7-oxononanoate + Acyl carrier protein + CO2  (system)
   Genes: GOZ73_RS07370
   Rhea 42289

Genes: WP_012420677.1, WP_012419288.1, fabG, GOZ73_RS07370